One subsystem of MegaModel for ASV00012 from 11 GCFs (ModelSEED/ProjectNotebooks), a genome-scale metabolic model of an organism or community that the file does not name: 149 reactions and 12 genes.
The model file names no subsystems; reactions are grouped by the subsystem or pathway that their identifiers have in BiGG, VMH, KEGG or MetaCyc, so a group may be only a fragment of its pathway.

reaction | equation | compartment | EC | gene rule | PMID
14-methyl-hexa-decanoyl-ACP[acyl-carrier-protein] transferase | 14-methyl-hexa-decanoyl-ACP + CoA ⇌ acyl carrier protein + fa12coa,Anteiso-C17:0 CoA Anteisoheptadecanoyl-CoA | cytosol | 2.3.1.180 | LLMG_RS08955 | -
2-methylbutanoyl-CoA[acyl-carrier-protein] transferase | 2-methylbutanoyl-CoA(4-) + acyl carrier protein ⇌ 2-methylbutanoyl-ACP,2-methylbutyryl-ACP + CoA | cytosol | 2.3.1.180 | LLMG_RS08955 | -
12-methyl-tetra-decanoyl-ACP[acyl-carrier-protein] transferase | 12-methyl-tetra-decanoyl-ACP + CoA ⇌ acyl carrier protein + fa4coa,Anteiso-C15:0 CoA Anteisopentadecanoyl-CoA | cytosol | 2.3.1.180 | LLMG_RS08955 | -
2-methylpropionyl-CoA[acyl-carrier-protein] transferase | isobutyryl-CoA(4-) + acyl carrier protein ⇌ 2-methylpropionyl-ACP,isobutyryl-ACP + CoA | cytosol | 2.3.1.180 | LLMG_RS08955 | -
14-methyl-pentadecanoyl-ACP[acyl-carrier-protein] transferase | 14-methyl-pentadecanoyl-ACP + CoA ⇌ acyl carrier protein + fa6coa,Iso-C16:0 CoA Isohexadecanoyl-CoA | cytosol | 2.3.1.180 | LLMG_RS08955 | -
15-methyl-hexa-decanoyl-ACP[acyl-carrier-protein] transferase | 15-methyl-hexa-decanoyl-ACP + CoA ⇌ acyl carrier protein + fa11coa, Iso-C17:0 CoA Isoheptadecanoyl-CoA | cytosol | 2.3.1.180 | LLMG_RS08955 | -
13-methyl-tetra-decanoyl-ACP[acyl-carrier-protein] transferase | 13-methyl-tetra-decanoyl-ACP + CoA ⇌ acyl carrier protein + fa3coa,Iso-C15:0 CoA Isopentadecanoyl-CoA | cytosol | 2.3.1.180 | LLMG_RS08955 | -
12-methyl-tridecanoyl-ACP[acyl-carrier-protein] transferase | 12-methyl-tridecanoyl-ACP + CoA ⇌ acyl carrier protein + fa1coa,Iso-C14:0 CoA Isotetradecanoyl-CoA | cytosol | 2.3.1.180 | LLMG_RS08955 | -
3-methylbutanoyl-CoA[acyl-carrier-protein] transferase | Isovaleryl-CoA + acyl carrier protein ⇌ 3-methylbutanoyl-ACP,isovaleryl-ACP + CoA | cytosol | 2.3.1.180 | LLMG_RS08955 | -
hexadecanoyl-ACP[acyl-carrier-protein] transferase | CoA + Palmitoyl-ACP (n-C16:0ACP) ⇌ acyl carrier protein + Palmitoyl-CoA (n-C16:0CoA) | cytosol | 2.3.1.180 | LLMG_RS08955 | -
stearyl-ACP[acyl-carrier-protein] transferase | CoA + Octadecanoyl-ACP (n-C18:0ACP) ⇌ acyl carrier protein + Stearoyl-CoA (n-C18:0CoA) | cytosol | 2.3.1.180 | LLMG_RS08955 | -
tetradecanoyl-ACP[acyl-carrier-protein] transferase | CoA + Myristoyl-ACP (n-C14:0ACP) ⇌ acyl carrier protein + Tetradecanoyl-CoA (n-C14:0CoA) | cytosol | 2.3.1.180 | LLMG_RS08955 | -
myristoyl-1-acylglycerol-3-phosphate O-acyltransferase | 1-tetradecanoyl-sn-glycerol 3-phosphate + Tetradecanoyl-CoA (n-C14:0CoA) → 1,2-ditetradecanoyl-sn-glycerol 3-phosphate + CoA | cytosol | 2.3.1.51 | LLMG_RS00635 | -
CDP-diacylglycerol synthetase (n-C14:0) | CTP + H+ + 1,2-ditetradecanoyl-sn-glycerol 3-phosphate → CDP-1,2-ditetradecanoylglycerol + Diphosphate | cytosol | 2.7.7.41 | LLMG_RS12105 | -
Phosphatidylglycerol synthase (n-C14:0) | CDP-1,2-ditetradecanoylglycerol + Glycerol 3-phosphate → Phosphatidylglycerophosphate (ditetradecanoyl, n-C14:0) + CMP + H+ | cytosol | 2.7.8.5 | LLMG_RS11155 | -
stearoyl-1-acylglycerol-3-phosphate O-acyltransferase | 1-octadecanoyl-sn-glycerol 3-phosphate + Stearoyl-CoA (n-C18:0CoA) → 1,2-dioctadecanoyl-sn-glycerol 3-phosphate + CoA | cytosol | 2.3.1.51 | LLMG_RS00635 | -
CDP-diacylglycerol synthetase (n-C18:0) | CTP + H+ + 1,2-dioctadecanoyl-sn-glycerol 3-phosphate → CDP-1,2-dioctadecanoylglycerol + Diphosphate | cytosol | 2.7.7.41 | LLMG_RS12105 | -
Phosphatidylglycerol synthase (n-C18:0) | CDP-1,2-dioctadecanoylglycerol + Glycerol 3-phosphate → CMP + H+ + Phosphatidylglycerophosphate (dioctadecanoyl, n-C18:0) | cytosol | 2.7.8.5 | LLMG_RS11155 | -
phosphatidylglycerol phosphate phosphatase (n-C18:0) | Phosphatidylglycerophosphate (dioctadecanoyl, n-C18:0) + H2O → Phosphatidylglycerol (dioctadecanoyl, n-C18:0) + phosphate | cytosol | 3.1.3.27 | - | -
stearoyl-cardiolipin synthase | 2 Phosphatidylglycerol (dioctadecanoyl, n-C18:0) ⇌ cardiolipin (tetraoctadecanoyl, n-C18:0) + Glycerol | cytosol | 2.7.8.- | LLMG_RS07830 | -
myristoyl-cardiolipin synthase | 2 Phosphatidylglycerol (ditetradecanoyl, n-C14:0) ⇌ cardiolipin (tetratetradecanoyl, n-C14:0) + Glycerol | cytosol | 2.7.8.- | LLMG_RS07830 | -
palmitoyl-cardiolipin synthase | 2 Phosphatidylglycerol (dihexadecanoyl, n-C16:0) ⇌ cardiolipin (tetrahexadecanoyl, n-C16:0) + Glycerol | cytosol | 2.7.8.- | LLMG_RS07830 | -
anteisopentadecanoyl-cardiolipin synthase | 2 Phosphatidylglycerol (12-methyl-tetradecanoyl, anteiso-C15) ⇌ cardiolipin (12-methyl-tetradecanoyl, anteiso-C15) + Glycerol | cytosol | 2.7.8.- | LLMG_RS07830 | -
anteisoheptadecanoyl-cardiolipin synthase | 2 Phosphatidylglycerol (14-methyl-hexadecanoyl, anteiso-C17) ⇌ cardiolipin (14-methyl-hexadecanoyl, anteiso-C17) + Glycerol | cytosol | 2.7.8.- | LLMG_RS07830 | -
isotetradecanoyl-cardiolipin synthase | 2 Phosphatidylglycerol (12-methyltridecanoyl, iso-C14) ⇌ cardiolipin (12-methyl-tridecanoyl, iso-C14) + Glycerol | cytosol | 2.7.8.- | LLMG_RS07830 | -
isopentadecanoyl-cardiolipin synthase | 2 Phosphatidylglycerol (13-methyltetradecanoyl, iso-C15) ⇌ cardiolipin (13-methyl-tetradecanoyl, iso-C15) + Glycerol | cytosol | 2.7.8.- | LLMG_RS07830 | -
isohexadecanoyl-cardiolipin synthase | 2 Phosphatidylglycerol (14-methylpentadecanoyl, iso-C16) ⇌ cardiolipin (14-methyl-pentadecanoyl, iso-C16) + Glycerol | cytosol | 2.7.8.- | LLMG_RS07830 | -
isoheptadecanoyl-cardiolipin synthase | 2 Phosphatidylglycerol (15-methyl-hexadecanoyl, iso-C17) ⇌ cardiolipin (15-methyl-hexadecanoyl, iso-C17) + Glycerol | cytosol | 2.7.8.- | LLMG_RS07830 | -
Phosphatidylserine syntase (n-C18:0) | CDP-1,2-dioctadecanoylglycerol + L-serine → CMP + H+ + phosphatidylserine (dioctadecanoyl, n-C18:0) | cytosol | 2.7.8.8 | - | -
Phosphatidylserine decarboxylase (n-C18:0) | phosphatidylserine (dioctadecanoyl, n-C18:0) + H+ → phosphatidylethanolamine (dioctadecanoyl, n-C18:0) + CO2 | cytosol | 4.1.1.65 | - | -
Phosphatidate phosphatase (n-C18:0) | H2O + 1,2-dioctadecanoyl-sn-glycerol 3-phosphate → 1,2-Diacyl-sn-glycerol (dioctadecanoyl, n-C18:0) + phosphate | cytosol | 3.1.3.4 | - | -
diacylglycerol kinase (n-C18:0) | 1,2-Diacyl-sn-glycerol (dioctadecanoyl, n-C18:0) + ATP → ADP + H+ + 1,2-dioctadecanoyl-sn-glycerol 3-phosphate | cytosol | 2.7.1.107 | LLMG_RS07495 | -
palmitoyl-1-acylglycerol-3-phosphate O-acyltransferase | 1-hexadecanoyl-sn-glycerol 3-phosphate + Palmitoyl-CoA (n-C16:0CoA) → 1,2-dihexadecanoyl-sn-glycerol 3-phosphate + CoA | cytosol | 2.3.1.51 | LLMG_RS00635 | -
CDP-diacylglycerol synthetase (n-C16:0) | CTP + H+ + 1,2-dihexadecanoyl-sn-glycerol 3-phosphate → CDP-1,2-dihexadecanoylglycerol + Diphosphate | cytosol | 2.7.7.41 | LLMG_RS12105 | -
Phosphatidylglycerol synthase (n-C16:0) | CDP-1,2-dihexadecanoylglycerol + Glycerol 3-phosphate → Phosphatidylglycerophosphate (dihexadecanoyl, n-C16:0) + CMP + H+ | cytosol | 2.7.8.5 | LLMG_RS11155 | -
isotetradecanoyl-1-acylglycerol-3-phosphate O-acyltransferase | 1-isotetradecanoyl-sn-glycerol 3-phosphate (12-methyl-tridecanoyl, iso-C14) + fa1coa,Iso-C14:0 CoA Isotetradecanoyl-CoA → 1,2-diisotetradecanoyl-sn-glycerol 3-phosphate (12-methyl-tridecanoyl, iso-C14) + CoA + H+ | cytosol | 2.3.1.51 | LLMG_RS00635 | -
isotetradecanoyl-phosphatidate cytidylyltransferase | CTP + H+ + 1,2-diisotetradecanoyl-sn-glycerol 3-phosphate (12-methyl-tridecanoyl, iso-C14) → CDP-1,2-diisotetradecanoylglycerol (12-methyl-tridecanoyl, iso-C14) + Diphosphate | cytosol | 2.7.7.41 | LLMG_RS12105 | -
isotetradecanoyl-CDPdiacylglycerolsn-glycerol-3-phosphate 3-phosphatidyltransferase | CDP-1,2-diisotetradecanoylglycerol (12-methyl-tridecanoyl, iso-C14) + Glycerol 3-phosphate → Phosphatidylglycerophosphate (12-methyltridecanoyl, iso-C14) + CMP + H+ | cytosol | 2.7.8.5 | LLMG_RS11155 | -
isotetradecanoyl-glycerol-3-phosphate O-acyltransferase | Glycerol 3-phosphate + H+ + fa1coa,Iso-C14:0 CoA Isotetradecanoyl-CoA → 1-isotetradecanoyl-sn-glycerol 3-phosphate (12-methyl-tridecanoyl, iso-C14) + CoA | cytosol | 2.3.1.15 | LLMG_RS00450 and LLMG_RS07745 | -
isopentadecanoyl-1-acylglycerol-3-phosphate O-acyltransferase | 1-isopentadecanoyl-sn-glycerol 3-phosphate (13-methyl-tetradecanoyl, iso-C15) + fa3coa,Iso-C15:0 CoA Isopentadecanoyl-CoA → 1,2-diisopentadecanoyl-sn-glycerol 3-phosphate (13-methyl-tetradecanoyl, iso-C15) + CoA + H+ | cytosol | 2.3.1.51 | LLMG_RS00635 | -
isopentadecanoyl-phosphatidate cytidylyltransferase | CTP + H+ + 1,2-diisopentadecanoyl-sn-glycerol 3-phosphate (13-methyl-tetradecanoyl, iso-C15) → CDP-1,2-diisopentadecanoylglycerol (13-methyl-tetradecanoyl, iso-C15) + Diphosphate | cytosol | 2.7.7.41 | LLMG_RS12105 | -
isopentadecanoyl-CDPdiacylglycerolsn-glycerol-3-phosphate 3-phosphatidyltransferase | CDP-1,2-diisopentadecanoylglycerol (13-methyl-tetradecanoyl, iso-C15) + Glycerol 3-phosphate → Phosphatidylglycerophosphate (13-methyltetradecanoyl, iso-C15) + CMP + H+ | cytosol | 2.7.8.5 | LLMG_RS11155 | -
isopentadecanoyl-glycerol-3-phosphate O-acyltransferase | Glycerol 3-phosphate + H+ + fa3coa,Iso-C15:0 CoA Isopentadecanoyl-CoA → 1-isopentadecanoyl-sn-glycerol 3-phosphate (13-methyl-tetradecanoyl, iso-C15) + CoA | cytosol | 2.3.1.15 | LLMG_RS00450 and LLMG_RS07745 | -
isoheptadecanoyl-1-acylglycerol-3-phosphate O-acyltransferase | 1-isoheptadecanoyl-sn-glycerol 3-phosphate (15-methyl-hexadecanoyl, iso-C17) + fa11coa, Iso-C17:0 CoA Isoheptadecanoyl-CoA → 1,2-diisoheptadecanoyl-sn-glycerol 3-phosphate (15-methyl-hexadecanoyl, iso-C17) + CoA | cytosol | 2.3.1.51 | LLMG_RS00635 | -
isoheptadecanoyl-phosphatidate cytidylyltransferase | CTP + H+ + 1,2-diisoheptadecanoyl-sn-glycerol 3-phosphate (15-methyl-hexadecanoyl, iso-C17) → CDP-1,2-diisoheptadecanoylglycerol (15-methyl-hexadecanoyl, iso-C17) + Diphosphate | cytosol | 2.7.7.41 | LLMG_RS12105 | -
isoheptadecanoyl-CDPdiacylglycerolsn-glycerol-3-phosphate 3-phosphatidyltransferase | CDP-1,2-diisoheptadecanoylglycerol (15-methyl-hexadecanoyl, iso-C17) + Glycerol 3-phosphate → CMP + H+ + Phosphatidylglycerophosphate (15-methyl-hexadecanoyl, iso-C17) | cytosol | 2.7.8.5 | LLMG_RS11155 | -
isoheptadecanoyl-Phosphatidylglycerophosphate phosphohydrolase | Phosphatidylglycerophosphate (15-methyl-hexadecanoyl, iso-C17) + H2O → Phosphatidylglycerol (15-methyl-hexadecanoyl, iso-C17) + phosphate | cytosol | 3.1.3.27 | - | -
isoheptadecanoyl-CDPdiacylglycerol-serine O-phosphatidyltransferase | CDP-1,2-diisoheptadecanoylglycerol (15-methyl-hexadecanoyl, iso-C17) + L-serine → CMP + H+ + Phosphatidylserine (15-methyl-hexadecanoyl, iso-C17) | cytosol | 2.7.8.8 | - | -
isoheptadecanoyl-phosphatidylserine decarboxylase | Phosphatidylserine (15-methyl-hexadecanoyl, iso-C17) + H+ → Phosphatidylethanolamine (15-methyl-hexadecanoyl, iso-C17) + CO2 | cytosol | 4.1.1.65 | - | -
isoheptadecanoyl-phosphatidic acid phosphatase | H2O + 1,2-diisoheptadecanoyl-sn-glycerol 3-phosphate (15-methyl-hexadecanoyl, iso-C17) → 1,2-Diisoheptadecanoyl-sn-glycerol + phosphate | cytosol | 3.1.3.4 | - | -
isoheptadecanoyl-Diacylglycerol kinase | 1,2-Diisoheptadecanoyl-sn-glycerol + ATP → ADP + H+ + 1,2-diisoheptadecanoyl-sn-glycerol 3-phosphate (15-methyl-hexadecanoyl, iso-C17) | cytosol | 2.7.1.107 | LLMG_RS07495 | -
isoheptadecanoyl-glycerol-3-phosphate O-acyltransferase | Glycerol 3-phosphate + fa11coa, Iso-C17:0 CoA Isoheptadecanoyl-CoA → 1-isoheptadecanoyl-sn-glycerol 3-phosphate (15-methyl-hexadecanoyl, iso-C17) + CoA | cytosol | 2.3.1.15 | LLMG_RS00450 and LLMG_RS07745 | -
isohexadecanoyl-1-acylglycerol-3-phosphate O-acyltransferase | 1-isohexadecanoyl-sn-glycerol 3-phosphate (14-methyl-pentadecanoyl, iso-C16) + fa6coa,Iso-C16:0 CoA Isohexadecanoyl-CoA → 1,2-diisohexadecanoyl-sn-glycerol 3-phosphate (14-methyl-pentadecanoyl, iso-C16) + CoA + H+ | cytosol | 2.3.1.51 | LLMG_RS00635 | -
isohexadecanoyl-phosphatidate cytidylyltransferase | CTP + H+ + 1,2-diisohexadecanoyl-sn-glycerol 3-phosphate (14-methyl-pentadecanoyl, iso-C16) → CDP-1,2-diisohexadecanoylglycerol (14-methyl-pentadecanoyl, iso-C16) + Diphosphate | cytosol | 2.7.7.41 | LLMG_RS12105 | -
isohexadecanoyl-CDPdiacylglycerolsn-glycerol-3-phosphate 3-phosphatidyltransferase | CDP-1,2-diisohexadecanoylglycerol (14-methyl-pentadecanoyl, iso-C16) + Glycerol 3-phosphate → Phosphatidylglycerophosphate (14-methylpentadecanoyl, iso-C16) + CMP + H+ | cytosol | 2.7.8.5 | LLMG_RS11155 | -
isohexadecanoyl-glycerol-3-phosphate O-acyltransferase | Glycerol 3-phosphate + H+ + fa6coa,Iso-C16:0 CoA Isohexadecanoyl-CoA → 1-isohexadecanoyl-sn-glycerol 3-phosphate (14-methyl-pentadecanoyl, iso-C16) + CoA | cytosol | 2.3.1.15 | LLMG_RS07745 and LLMG_RS00450 | -
anteisopentadecanoyl-1-acylglycerol-3-phosphate O-acyltransferase | 1-anteisopentadecanoyl-sn-glycerol 3-phosphate (12-methyl-tetradecanoyl, anteiso-C15) + fa4coa,Anteiso-C15:0 CoA Anteisopentadecanoyl-CoA → 1,2-dianteisopentadecanoyl-sn-glycerol 3-phosphate (12-methyl-tetradecanoyl, anteiso-C15) + CoA + H+ | cytosol | 2.3.1.51 | LLMG_RS00635 | -
anteisopentadecanoyl-phosphatidate cytidylyltransferase | CTP + H+ + 1,2-dianteisopentadecanoyl-sn-glycerol 3-phosphate (12-methyl-tetradecanoyl, anteiso-C15) → CDP-1,2-dianteisopentadecanoylglycerol (12-methyl-tetradecanoyl, anteiso-C15) + Diphosphate | cytosol | 2.7.7.41 | LLMG_RS12105 | -
anteisopentadecanoyl-CDPdiacylglycerolsn-glycerol-3-phosphate 3-phosphatidyltransferase | CDP-1,2-dianteisopentadecanoylglycerol (12-methyl-tetradecanoyl, anteiso-C15) + Glycerol 3-phosphate → Phosphatidylglycerophosphate (12-methyl-tetradecanoyl, anteiso-C15) + CMP + H+ | cytosol | 2.7.8.5 | LLMG_RS11155 | -
anteisopentadecanoyl-glycerol-3-phosphate O-acyltransferase | fa4coa,Anteiso-C15:0 CoA Anteisopentadecanoyl-CoA + Glycerol 3-phosphate + H+ → 1-anteisopentadecanoyl-sn-glycerol 3-phosphate (12-methyl-tetradecanoyl, anteiso-C15) + CoA | cytosol | 2.3.1.15 | LLMG_RS07745 and LLMG_RS00450 | -
anteisoheptadecanoyl-1-acylglycerol-3-phosphate O-acyltransferase | 1-anteisoheptadecanoyl-sn-glycerol 3-phosphate (14-methyl-hexadecanoyl, anteiso-C17) + fa12coa,Anteiso-C17:0 CoA Anteisoheptadecanoyl-CoA → 1,2-dianteisoheptadecanoyl-sn-glycerol 3-phosphate (14-methyl-hexadecanoyl, anteiso-C17) + CoA | cytosol | 2.3.1.51 | LLMG_RS00635 | -
anteisoheptadecanoyl-phosphatidate cytidylyltransferase | CTP + H+ + 1,2-dianteisoheptadecanoyl-sn-glycerol 3-phosphate (14-methyl-hexadecanoyl, anteiso-C17) → CDP-1,2-dianteisoheptadecanoylglycerol (14-methyl-hexadecanoyl, anteiso-C17) + Diphosphate | cytosol | 2.7.7.41 | LLMG_RS12105 | -
anteisoheptadecanoyl-CDPdiacylglycerolsn-glycerol-3-phosphate 3-phosphatidyltransferase | CDP-1,2-dianteisoheptadecanoylglycerol (14-methyl-hexadecanoyl, anteiso-C17) + Glycerol 3-phosphate → CMP + H+ + Phosphatidylglycerophosphate (14-methyl-hexadecanoyl, anteiso-C17) | cytosol | 2.7.8.5 | LLMG_RS11155 | -
anteisoheptadecanoyl-Phosphatidylglycerophosphate phosphohydrolase | Phosphatidylglycerophosphate (14-methyl-hexadecanoyl, anteiso-C17) + H2O → Phosphatidylglycerol (14-methyl-hexadecanoyl, anteiso-C17) + phosphate | cytosol | 3.1.3.27 | - | -
anteisoheptadecanoyl-CDPdiacylglycerol-serine O-phosphatidyltransferase | CDP-1,2-dianteisoheptadecanoylglycerol (14-methyl-hexadecanoyl, anteiso-C17) + L-serine → CMP + H+ + Phosphatidylserine (14-methyl-hexadecanoyl, anteiso-C17) | cytosol | 2.7.8.8 | - | -
anteisoheptadecanoyl-phosphatidylserine decarboxylase | Phosphatidylserine (14-methyl-hexadecanoyl, anteiso-C17) + H+ → Phosphatidylethanolamine (14-methyl-hexadecanoyl, anteiso-C17) + CO2 | cytosol | 4.1.1.65 | - | -
anteisoheptadecanoyl-phosphatidic acid phosphatase | H2O + 1,2-dianteisoheptadecanoyl-sn-glycerol 3-phosphate (14-methyl-hexadecanoyl, anteiso-C17) → 1,2-Dianteisoheptadecanoyl-sn-glycerol + phosphate | cytosol | 3.1.3.4 | - | -
anteisoheptadecanoyl-UDP-glucosyltransferase (monoglucosyl) | 1,2-Dianteisoheptadecanoyl-sn-glycerol + UDPglucose ⇌ Monoglucosyl-1,2 dianteisoheptadecanoylglycerol + UDP + H+ | cytosol | - | - | -
anteisoheptadecanoyl-UDP-glucosyltransferase (diglucosyl) | Monoglucosyl-1,2 dianteisoheptadecanoylglycerol + UDPglucose ⇌ Diglucosyl-1,2 dianteisoheptadecanoylglycerol + H+ + UDP | cytosol | - | - | -
anteisoheptadecanoyl-Diacylglycerol kinase | 1,2-Dianteisoheptadecanoyl-sn-glycerol + ATP → ADP + H+ + 1,2-dianteisoheptadecanoyl-sn-glycerol 3-phosphate (14-methyl-hexadecanoyl, anteiso-C17) | cytosol | 2.7.1.107 | LLMG_RS07495 | -
anteisoheptadecanoyl-glycerol-3-phosphate O-acyltransferase | fa12coa,Anteiso-C17:0 CoA Anteisoheptadecanoyl-CoA + Glycerol 3-phosphate → 1-anteisoheptadecanoyl-sn-glycerol 3-phosphate (14-methyl-hexadecanoyl, anteiso-C17) + CoA | cytosol | 2.3.1.15 | LLMG_RS00450 and LLMG_RS07745 | -
diacylglycerol kinase (n-C12:0) | 1,2-Diacyl-sn-glycerol (didodecanoyl, n-C12:0) + ATP → ADP + H+ + 1,2-didodecanoyl-sn-glycerol 3-phosphate | cytosol | 2.7.1.107 | LLMG_RS07495 | -
CDP-diacylglycerol synthetase (n-C12:0) | CTP + H+ + 1,2-didodecanoyl-sn-glycerol 3-phosphate → CDP-1,2-didodecanoylglycerol + Diphosphate | cytosol | 2.7.7.41 | LLMG_RS12105 | -
Phosphatidylglycerol synthase (n-C12:0) | CDP-1,2-didodecanoylglycerol + Glycerol 3-phosphate → Phosphatidylglycerophosphate (didodecanoyl, n-C12:0) + CMP + H+ | cytosol | 2.7.8.5 | LLMG_RS11155 | -
diacylglycerol kinase (n-C14:0) | 1,2-Diacyl-sn-glycerol (ditetradecanoyl, n-C14:0) + ATP → ADP + H+ + 1,2-ditetradecanoyl-sn-glycerol 3-phosphate | cytosol | 2.7.1.107 | LLMG_RS07495 | -
diacylglycerol kinase (n-C14:1) | 1,2-Diacyl-sn-glycerol (ditetradec-7-enoyl, n-C14:1) + ATP → ADP + H+ + 1,2-ditetradec-7-enoyl-sn-glycerol 3-phosphate | cytosol | 2.7.1.107 | LLMG_RS07495 | -
CDP-diacylglycerol synthetase (n-C14:1) | CTP + H+ + 1,2-ditetradec-7-enoyl-sn-glycerol 3-phosphate → CDP-1,2-ditetradec-7-enoylglycerol + Diphosphate | cytosol | 2.7.7.41 | LLMG_RS12105 | -
Phosphatidylglycerol synthase (n-C14:1) | CDP-1,2-ditetradec-7-enoylglycerol + Glycerol 3-phosphate → Phosphatidylglycerophosphate (ditetradec-7-enoyl, n-C14:1) + CMP + H+ | cytosol | 2.7.8.5 | LLMG_RS11155 | -
diacylglycerol kinase (n-C16:0) | 1,2-Diacyl-sn-glycerol (dihexadecanoyl, n-C16:0) + ATP → ADP + H+ + 1,2-dihexadecanoyl-sn-glycerol 3-phosphate | cytosol | 2.7.1.107 | LLMG_RS07495 | -
diacylglycerol kinase (n-C16:1) | 1,2-Diacyl-sn-glycerol (dihexadec-9-enoyl, n-C16:1) + ATP → ADP + H+ + 1,2-dihexadec-9-enoyl-sn-glycerol 3-phosphate | cytosol | 2.7.1.107 | LLMG_RS07495 | -
CDP-diacylglycerol synthetase (n-C16:1) | CTP + H+ + 1,2-dihexadec-9-enoyl-sn-glycerol 3-phosphate → CDP-1,2-dihexadec-9-enoylglycerol + Diphosphate | cytosol | 2.7.7.41 | LLMG_RS12105 | -
Phosphatidylglycerol synthase (n-C16:1) | CDP-1,2-dihexadec-9-enoylglycerol + Glycerol 3-phosphate → Phosphatidylglycerophosphate (dihexadec-9-enoyl, n-C16:1) + CMP + H+ | cytosol | 2.7.8.5 | LLMG_RS11155 | -
diacylglycerol kinase (n-C18:1) | 1,2-Diacyl-sn-glycerol (dioctadec-11-enoyl, n-C18:1) + ATP → ADP + H+ + 1,2-dioctadec-11-enoyl-sn-glycerol 3-phosphate | cytosol | 2.7.1.107 | LLMG_RS07495 | -
CDP-diacylglycerol synthetase (n-C18:1) | CTP + H+ + 1,2-dioctadec-11-enoyl-sn-glycerol 3-phosphate → CDP-1,2-dioctadec-11-enoylglycerol + Diphosphate | cytosol | 2.7.7.41 | LLMG_RS12105 | -
Phosphatidylglycerol synthase (n-C18:1) | CDP-1,2-dioctadec-11-enoylglycerol + Glycerol 3-phosphate → Phosphatidylglycerophosphate (dioctadec-11-enoyl, n-C18:1) + CMP + H+ | cytosol | 2.7.8.5 | LLMG_RS11155 | -
Glycerophosphodiester Phosphodiesterase (Glycerophosphocholine) | sn-Glycero-3-phosphocholine + H2O → Choline + Glycerol 3-phosphate + H+ | cytosol | 3.1.4.2, 3.1.4.46 | LLMG_RS00415 or LLMG_RS11405 | -
glycerol-3-phosphate acyltransferase (C12:0) | Glycerol 3-phosphate + Dodecanoyl-ACP (n-C12:0ACP) → 1-acyl-sn-glycerol 3-phosphate(2-) + acyl carrier protein | cytosol | 2.3.1.15 | LLMG_RS07745 and LLMG_RS00450 | -
1-tetradecanoyl-sn-glycerol 3-phosphate O-acyltransferase (n-C12:0) | 1-acyl-sn-glycerol 3-phosphate(2-) + Dodecanoyl-ACP (n-C12:0ACP) → 1,2-didodecanoyl-sn-glycerol 3-phosphate + acyl carrier protein | cytosol | 2.3.1.51 | LLMG_RS00635 | -
Lysophospholipase L1 (2-acylglycerophosphotidate, n-C12:0) | 1-acyl-sn-glycerol 3-phosphate(2-) + H2O → laurate + Glycerol 3-phosphate + H+ | cytosol | 3.1.1.5 | LLMG_RS04770 | -
glycerol-3-phosphate acyltransferase (C14:0) | Glycerol 3-phosphate + Myristoyl-ACP (n-C14:0ACP) → 1-tetradecanoyl-sn-glycerol 3-phosphate + acyl carrier protein | cytosol | 2.3.1.15 | LLMG_RS07745 and LLMG_RS00450 | -
1-tetradecanoyl-sn-glycerol 3-phosphate O-acyltransferase (n-C14:0) | 1-tetradecanoyl-sn-glycerol 3-phosphate + Myristoyl-ACP (n-C14:0ACP) → acyl carrier protein + 1,2-ditetradecanoyl-sn-glycerol 3-phosphate | cytosol | 2.3.1.51 | LLMG_RS00635 | -
Lysophospholipase L1 (2-acylglycerophosphotidate, n-C14:0) | 1-tetradecanoyl-sn-glycerol 3-phosphate + H2O → Glycerol 3-phosphate + H+ + tetradecanoate (n-C14:0) | cytosol | 3.1.1.5 | LLMG_RS04770 | -
glycerol-3-phosphate acyltransferase (C14:1) | Glycerol 3-phosphate + cis-tetradec-7-enoyl-[acyl-carrier protein] (n-C14:1) → 1-tetradec-7-enoyl-sn-glycerol 3-phosphate + acyl carrier protein | cytosol | 2.3.1.15 | LLMG_RS07745 and LLMG_RS00450 | -
1-tetradec-7-enoyl-sn-glycerol 3-phosphate O-acyltransferase (n-C14:1) | 1-tetradec-7-enoyl-sn-glycerol 3-phosphate + cis-tetradec-7-enoyl-[acyl-carrier protein] (n-C14:1) → 1,2-ditetradec-7-enoyl-sn-glycerol 3-phosphate + acyl carrier protein | cytosol | 2.3.1.51 | LLMG_RS00635 | -
Lysophospholipase L1 (2-acylglycerophosphotidate, n-C14:1) | 1-tetradec-7-enoyl-sn-glycerol 3-phosphate + H2O → tetradecenoate (n-C14:1) + Glycerol 3-phosphate + H+ | cytosol | 3.1.1.5 | LLMG_RS04770 | -
glycerol-3-phosphate acyltransferase (C16:0) | Glycerol 3-phosphate + Palmitoyl-ACP (n-C16:0ACP) → 1-hexadecanoyl-sn-glycerol 3-phosphate + acyl carrier protein | cytosol | 2.3.1.15 | LLMG_RS00450 and LLMG_RS07745 | -
1-hexadecanoyl-sn-glycerol 3-phosphate O-acyltransferase (n-C16:0) | 1-hexadecanoyl-sn-glycerol 3-phosphate + Palmitoyl-ACP (n-C16:0ACP) → acyl carrier protein + 1,2-dihexadecanoyl-sn-glycerol 3-phosphate | cytosol | 2.3.1.51 | LLMG_RS00635 | -
Lysophospholipase L1 (2-acylglycerophosphotidate, n-C16:0) | 1-hexadecanoyl-sn-glycerol 3-phosphate + H2O → Glycerol 3-phosphate + H+ + Hexadecanoate (n-C16:0) | cytosol | 3.1.1.5 | LLMG_RS04770 | -
glycerol-3-phosphate acyltransferase (C16:1) | Glycerol 3-phosphate + cis-hexadec-9-enoyl-[acyl-carrier protein] (n-C16:1) → 1-hexadec-9-enoyl-sn-glycerol 3-phosphate + acyl carrier protein | cytosol | 2.3.1.15 | LLMG_RS07745 and LLMG_RS00450 | -
1-hexadec-7-enoyl-sn-glycerol 3-phosphate O-acyltransferase (n-C16:1) | 1-hexadec-9-enoyl-sn-glycerol 3-phosphate + cis-hexadec-9-enoyl-[acyl-carrier protein] (n-C16:1) → 1,2-dihexadec-9-enoyl-sn-glycerol 3-phosphate + acyl carrier protein | cytosol | 2.3.1.51 | LLMG_RS00635 | -
Lysophospholipase L1 (2-acylglycerophosphotidate, n-C16:1) | 1-hexadec-9-enoyl-sn-glycerol 3-phosphate + H2O → Glycerol 3-phosphate + H+ + Hexadecenoate (n-C16:1) | cytosol | 3.1.1.5 | LLMG_RS04770 | -
glycerol-3-phosphate acyltransferase (C18:0) | Glycerol 3-phosphate + Octadecanoyl-ACP (n-C18:0ACP) → 1-octadecanoyl-sn-glycerol 3-phosphate + acyl carrier protein | cytosol | 2.3.1.15 | LLMG_RS07745 and LLMG_RS00450 | -
1-octadecanoyl-sn-glycerol 3-phosphate O-acyltransferase (n-C18:0) | Octadecanoyl-ACP (n-C18:0ACP) + 1-octadecanoyl-sn-glycerol 3-phosphate → acyl carrier protein + 1,2-dioctadecanoyl-sn-glycerol 3-phosphate | cytosol | 2.3.1.51 | LLMG_RS00635 | -
Lysophospholipase L1 (2-acylglycerophosphotidate, n-C18:0) | 1-octadecanoyl-sn-glycerol 3-phosphate + H2O → Glycerol 3-phosphate + H+ + octadecanoate (n-C18:0) | cytosol | 3.1.1.5 | LLMG_RS04770 | -
glycerol-3-phosphate acyltransferase (C18:1) | Glycerol 3-phosphate + cis-octadec-11-enoyl-[acyl-carrier protein] (n-C18:1) → 1-octadec-11-enoyl-sn-glycerol 3-phosphate + acyl carrier protein | cytosol | 2.3.1.15 | LLMG_RS00450 and LLMG_RS07745 | -
1-octadec-7-enoyl-sn-glycerol 3-phosphate O-acyltransferase (n-C18:1) | 1-octadec-11-enoyl-sn-glycerol 3-phosphate + cis-octadec-11-enoyl-[acyl-carrier protein] (n-C18:1) → 1,2-dioctadec-11-enoyl-sn-glycerol 3-phosphate + acyl carrier protein | cytosol | 2.3.1.51 | LLMG_RS00635 | -
Lysophospholipase L1 (2-acylglycerophosphotidate, n-C18:1) | 1-octadec-11-enoyl-sn-glycerol 3-phosphate + H2O → Glycerol 3-phosphate + H+ + octadecenoate (n-C18:1) | cytosol | 3.1.1.5 | LLMG_RS04770 | -
Glycerol-3-Phosphate Dehydrogenase (NAD) | Glycerol 3-phosphate + NAD+ ⇌ Dihydroxyacetone phosphate + H+ + NADH | cytosol | 1.1.1.94 | LLMG_RS05655 | -
anteisopentadecanoyl-Diacylglycerol kinase | 1,2-Dianteisopentadecanoyl-sn-glycerol + ATP → ADP + H+ + 1,2-dianteisopentadecanoyl-sn-glycerol 3-phosphate (12-methyl-tetradecanoyl, anteiso-C15) | cytosol | 2.7.1.107 | LLMG_RS07495 | -
isohexadecanoyl-Diacylglycerol kinase | 1,2-Diisohexadecanoyl-sn-glycerol + ATP → ADP + H+ + 1,2-diisohexadecanoyl-sn-glycerol 3-phosphate (14-methyl-pentadecanoyl, iso-C16) | cytosol | 2.7.1.107 | LLMG_RS07495 | -
isopentadecanoyl-Diacylglycerol kinase | 1,2-Diisopentadecanoyl-sn-glycerol + ATP → ADP + H+ + 1,2-diisopentadecanoyl-sn-glycerol 3-phosphate (13-methyl-tetradecanoyl, iso-C15) | cytosol | 2.7.1.107 | LLMG_RS07495 | -
isotetradecanoyl-Diacylglycerol kinase | 1,2-Diisotetradecanoyl-sn-glycerol + ATP → ADP + H+ + 1,2-diisotetradecanoyl-sn-glycerol 3-phosphate (12-methyl-tridecanoyl, iso-C14) | cytosol | 2.7.1.107 | LLMG_RS07495 | -
Lysophospholipase L1 (2-acylglycerophosphoethanolamine, n-C12:0) | 1-Acyl-sn-glycero-3-phosphoethanolamine (n-C12:0) + H2O → laurate + sn-Glycero-3-phosphoethanolamine + H+ | cytosol | 3.1.1.5 | LLMG_RS04770 | -
Glycerophosphodiester phosphodiesterase (Glycerophosphoethanolamine) | sn-Glycero-3-phosphoethanolamine + H2O → Ethanolamine + Glycerol 3-phosphate + H+ | cytosol | 3.1.4.46 | LLMG_RS11405 or LLMG_RS00415 | -
Lysophospholipase L1 (2-acylglycerophosphoethanolamine, n-C14:0) | 1-Acyl-sn-glycero-3-phosphoethanolamine (n-C14:0) + H2O → sn-Glycero-3-phosphoethanolamine + H+ + tetradecanoate (n-C14:0) | cytosol | 3.1.1.5 | LLMG_RS04770 | -
Lysophospholipase L1 (2-acylglycerophosphoethanolamine, n-C14:1) | 1-Acyl-sn-glycero-3-phosphoethanolamine (n-C14:1) + H2O → sn-Glycero-3-phosphoethanolamine + H+ + tetradecenoate (n-C14:1) | cytosol | 3.1.1.5 | LLMG_RS04770 | -
Lysophospholipase L1 (2-acylglycerophosphoethanolamine, n-C16:0) | 1-Acyl-sn-glycero-3-phosphoethanolamine (n-C16:0) + H2O → sn-Glycero-3-phosphoethanolamine + H+ + Hexadecanoate (n-C16:0) | cytosol | 3.1.1.5 | LLMG_RS04770 | -
Lysophospholipase L1 (2-acylglycerophosphoethanolamine, n-C16:1) | 1-Acyl-sn-glycero-3-phosphoethanolamine (n-C16:1) + H2O → sn-Glycero-3-phosphoethanolamine + H+ + Hexadecenoate (n-C16:1) | cytosol | 3.1.1.5 | LLMG_RS04770 | -
Lysophospholipase L1 (2-acylglycerophosphoethanolamine, n-C18:0) | 1-Acyl-sn-glycero-3-phosphoethanolamine (n-C18:0) + H2O → sn-Glycero-3-phosphoethanolamine + H+ + octadecanoate (n-C18:0) | cytosol | 3.1.1.5 | LLMG_RS04770 | -
Lysophospholipase L1 (2-acylglycerophosphoethanolamine, n-C18:1) | 1-Acyl-sn-glycero-3-phosphoethanolamine (n-C18:1) + H2O → sn-Glycero-3-phosphoethanolamine + H+ + octadecenoate (n-C18:1) | cytosol | 3.1.1.5 | LLMG_RS04770 | -
Lysophospholipase L1 (2-acylglycerophosphoglycerol, n-C12:0) | 1-Acyl-sn-glycero-3-phosphoglycerol (n-C12:0) + H2O → laurate + Glycerophosphoglycerol + H+ | cytosol | 3.1.1.5 | LLMG_RS04770 | -
Glycerophosphodiester phosphodiesterase (Glycerophosphoglycerol) | Glycerophosphoglycerol + H2O → Glycerol 3-phosphate + Glycerol + H+ | cytosol | 3.1.4.46 | LLMG_RS00415 or LLMG_RS11405 | -
Lysophospholipase L1 (2-acylglycerophosphoglycerol, n-C14:0) | 1-Acyl-sn-glycero-3-phosphoglycerol (n-C14:0) + H2O → Glycerophosphoglycerol + H+ + tetradecanoate (n-C14:0) | cytosol | 3.1.1.5 | LLMG_RS04770 | -
Lysophospholipase L1 (2-acylglycerophosphoglycerol, n-C14:1) | 1-Acyl-sn-glycero-3-phosphoglycerol (n-C14:1) + H2O → Glycerophosphoglycerol + H+ + tetradecenoate (n-C14:1) | cytosol | 3.1.1.5 | LLMG_RS04770 | -
Lysophospholipase L1 (2-acylglycerophosphoglycerol, n-C16:0) | 1-Acyl-sn-glycero-3-phosphoglycerol (n-C16:0) + H2O → Glycerophosphoglycerol + H+ + Hexadecanoate (n-C16:0) | cytosol | 3.1.1.5 | LLMG_RS04770 | -
Lysophospholipase L1 (2-acylglycerophosphoglycerol, n-C16:1) | 1-Acyl-sn-glycero-3-phosphoglycerol (n-C16:1) + H2O → Glycerophosphoglycerol + H+ + Hexadecenoate (n-C16:1) | cytosol | 3.1.1.5 | LLMG_RS04770 | -
Lysophospholipase L1 (2-acylglycerophosphoglycerol, n-C18:0) | 1-Acyl-sn-glycero-3-phosphoglycerol (n-C18:0) + H2O → Glycerophosphoglycerol + H+ + octadecanoate (n-C18:0) | cytosol | 3.1.1.5 | LLMG_RS04770 | -
Lysophospholipase L1 (2-acylglycerophosphoglycerol, n-C18:1) | 1-Acyl-sn-glycero-3-phosphoglycerol (n-C18:1) + H2O → Glycerophosphoglycerol + H+ + octadecenoate (n-C18:1) | cytosol | 3.1.1.5 | LLMG_RS04770 | -
Lysophospholipase L2 (2-acylglycerophosphotidate, n-C12:0) | 2-dodecanoyl-sn-glycerol 3-phosphate + H2O → laurate + Glycerol 3-phosphate + 2 H+ | cytosol | 3.1.1.5 | LLMG_RS04770 | -
Lysophospholipase L2 (2-acylglycerophosphotidate, n-C14:0) | 2-tetradecanoyl-sn-glycerol 3-phosphate + H2O → Glycerol 3-phosphate + 2 H+ + tetradecanoate (n-C14:0) | cytosol | 3.1.1.5 | LLMG_RS04770 | -
Lysophospholipase L2 (2-acylglycerophosphotidate, n-C14:1) | 2-tetradec-7-enoyl-sn-glycerol 3-phosphate + H2O → Glycerol 3-phosphate + 2 H+ + tetradecenoate (n-C14:1) | cytosol | 3.1.1.5 | LLMG_RS04770 | -
Lysophospholipase L2 (2-acylglycerophosphotidate, n-C16:0) | 2-hexadecanoyl-sn-glycerol 3-phosphate + H2O → Glycerol 3-phosphate + 2 H+ + Hexadecanoate (n-C16:0) | cytosol | 3.1.1.5 | LLMG_RS04770 | -
Lysophospholipase L2 (2-acylglycerophosphotidate, n-C16:1) | 2-hexadec-9-enoyl-sn-glycerol 3-phosphate + H2O → Glycerol 3-phosphate + 2 H+ + Hexadecenoate (n-C16:1) | cytosol | 3.1.1.5 | LLMG_RS04770 | -
Lysophospholipase L2 (2-acylglycerophosphotidate, n-C18:0) | 2-octadecanoyl-sn-glycerol 3-phosphate + H2O → Glycerol 3-phosphate + 2 H+ + octadecanoate (n-C18:0) | cytosol | 3.1.1.5 | LLMG_RS04770 | -
Lysophospholipase L2 (2-acylglycerophosphotidate, n-C18:1) | 2-octadec-11-enoyl-sn-glycerol 3-phosphate + H2O → Glycerol 3-phosphate + 2 H+ + octadecenoate (n-C18:1) | cytosol | 3.1.1.5 | LLMG_RS04770 | -
Lysophospholipase L2 (2-acylglycerophosphoethanolamine, n-C12:0) | 2-Acyl-sn-glycero-3-phosphoethanolamine (n-C12:0) + H2O → laurate + sn-Glycero-3-phosphoethanolamine + H+ | cytosol | 3.1.1.5 | LLMG_RS04770 | -
Lysophospholipase L2 (2-acylglycerophosphoethanolamine, n-C14:0) | 2-Acyl-sn-glycero-3-phosphoethanolamine (n-C14:0) + H2O → sn-Glycero-3-phosphoethanolamine + H+ + tetradecanoate (n-C14:0) | cytosol | 3.1.1.5 | LLMG_RS04770 | -
Lysophospholipase L2 (2-acylglycerophosphoethanolamine, n-C14:1) | 2-Acyl-sn-glycero-3-phosphoethanolamine (n-C14:1) + H2O → sn-Glycero-3-phosphoethanolamine + H+ + tetradecenoate (n-C14:1) | cytosol | 3.1.1.5 | LLMG_RS04770 | -
Lysophospholipase L2 (2-acylglycerophosphoethanolamine, n-C16:0) | 2-Acyl-sn-glycero-3-phosphoethanolamine (n-C16:0) + H2O → sn-Glycero-3-phosphoethanolamine + H+ + Hexadecanoate (n-C16:0) | cytosol | 3.1.1.5 | LLMG_RS04770 | -
Lysophospholipase L2 (2-acylglycerophosphoethanolamine, n-C16:1) | 2-Acyl-sn-glycero-3-phosphoethanolamine (n-C16:1) + H2O → sn-Glycero-3-phosphoethanolamine + H+ + Hexadecenoate (n-C16:1) | cytosol | 3.1.1.5 | LLMG_RS04770 | -
Lysophospholipase L2 (2-acylglycerophosphoethanolamine, n-C18:0) | 2-Acyl-sn-glycero-3-phosphoethanolamine (n-C18:0) + H2O → sn-Glycero-3-phosphoethanolamine + H+ + octadecanoate (n-C18:0) | cytosol | 3.1.1.5 | LLMG_RS04770 | -
Lysophospholipase L2 (2-acylglycerophosphoethanolamine, n-C18:1) | 2-Acyl-sn-glycero-3-phosphoethanolamine (n-C18:1) + H2O → sn-Glycero-3-phosphoethanolamine + H+ + octadecenoate (n-C18:1) | cytosol | 3.1.1.5 | LLMG_RS04770 | -
Lysophospholipase L2 (2-acylglycerophosphoglycerol, n-C12:0) | 2-Acyl-sn-glycero-3-phosphoglycerol (n-C12:0) + H2O → laurate + Glycerophosphoglycerol + H+ | cytosol | 3.1.1.5 | LLMG_RS04770 | -
Lysophospholipase L2 (2-acylglycerophosphoglycerol, n-C14:0) | 2-Acyl-sn-glycero-3-phosphoglycerol (n-C14:0) + H2O → Glycerophosphoglycerol + H+ + tetradecanoate (n-C14:0) | cytosol | 3.1.1.5 | LLMG_RS04770 | -
Lysophospholipase L2 (2-acylglycerophosphoglycerol, n-C14:1) | 2-Acyl-sn-glycero-3-phosphoglycerol (n-C14:1) + H2O → Glycerophosphoglycerol + H+ + tetradecenoate (n-C14:1) | cytosol | 3.1.1.5 | LLMG_RS04770 | -
Lysophospholipase L2 (2-acylglycerophosphoglycerol, n-C16:0) | 2-Acyl-sn-glycero-3-phosphoglycerol (n-C16:0) + H2O → Glycerophosphoglycerol + H+ + Hexadecanoate (n-C16:0) | cytosol | 3.1.1.5 | LLMG_RS04770 | -
Lysophospholipase L2 (2-acylglycerophosphoglycerol, n-C16:1) | 2-Acyl-sn-glycero-3-phosphoglycerol (n-C16:1) + H2O → Glycerophosphoglycerol + H+ + Hexadecenoate (n-C16:1) | cytosol | 3.1.1.5 | LLMG_RS04770 | -
Lysophospholipase L2 (2-acylglycerophosphoglycerol, n-C18:0) | 2-Acyl-sn-glycero-3-phosphoglycerol (n-C18:0) + H2O → Glycerophosphoglycerol + H+ + octadecanoate (n-C18:0) | cytosol | 3.1.1.5 | LLMG_RS04770 | -
Lysophospholipase L2 (2-acylglycerophosphoglycerol, n-C18:1) | 2-Acyl-sn-glycero-3-phosphoglycerol (n-C18:1) + H2O → Glycerophosphoglycerol + H+ + octadecenoate (n-C18:1) | cytosol | 3.1.1.5 | LLMG_RS04770 | -

Genes: LLMG_RS08955, LLMG_RS00635, LLMG_RS07830, LLMG_RS07495, LLMG_RS12105, LLMG_RS07745, LLMG_RS00450, LLMG_RS05655, LLMG_RS00415, LLMG_RS11405, LLMG_RS04770, LLMG_RS11155

Subsystem: Glycerophospholipid metabolism